Reactions with no subsystem in Bacteroidales bacterium UBA6428 (part 1 of 2)
Subsystem of 1950698.0 (lanl/friendlyNets), a genome-scale metabolic model of Bacteroidales bacterium UBA6428. It holds 210 reactions and 146 genes.

- fa6 + ATP + CoA => AMP + fa6coa + PPi in the cytosol. FACOAL160(ISO) (EC 6.2.1.3), encoded by MDA3822228.1 or MDA3822925.1 or MDA3821412.1.
- 1-isohexadecanoyl-sn-glycerol 3-phosphate + fa6coa => CoA + H+ + 1,2-diisohexadecanoyl-sn-glycerol 3-phosphate in the cytosol. isohexadecanoyl-1-acylglycerol-3-phosphate O-acyltransferase (EC 2.3.1.51), encoded by MDA3823387.1.
- => DNA replication in the cytosol. DNA replication, encoded by MDA3824259.1 or MDA3823433.1 or (MDA3823328.1 and (MDA3823281.1 or MDA3822759.1) and MDA3823924.1 and (MDA3821937.1 or MDA3822659.1) and (MDA3823050.1 or MDA3821280.1 or MDA3823723.1) and MDA3823414.1 and MDA3821936.1 and MDA3822564.1).
- 0.00280616 Heme + 0.00280616 Siroheme + 0.00280616 Spermidine + 0.0311453 phosphatidylethanolamine dioctadecanoyl + 0.0311453 Phosphatidylglycerol dioctadecanoyl + 0.00280616 Mn2+ + 0.00280616 Co2+ + 0.00280616 Cu2+ + 0.0250106 core oligosaccharide lipid A + 0.00280616 Ca2+ + 0.0311453 Stearoylcardiolipin (B. subtilis) + 0.00280616 Calomide + 0.00280616 Tetrahydrofolate + 0.00280616 Ubiquinone-8 + 0.00280616 Fe2+ + 0.0250106 Peptidoglycan polymer (n subunits) + 0.00280616 Menaquinone 8 + 0.00280616 Riboflavin + 0.00280616 NAD + 40.1102 ATP + 0.219088 L-Glutamate + 0.0908319 UTP + 0.00280616 FMN + 0.00280616 CoA + 0.00280616 Sulfate + 0.427934 L-Alanine + DNA replication + 0.00280616 Zn2+ + 0.211073 L-Threonine + 0.00280616 10-Formyltetrahydrofolate + 0.00280616 Pyridoxal phosphate + 0.00280616 BIOT + 0.00280616 ACP + 0.246697 L-Arginine + 0.00280616 S-Adenosyl-L-methionine + 0.0157642 TTP + Protein biosynthesis + 0.135407 GTP + 0.375389 L-Leucine + 0.00280616 GSH + 0.200831 L-Aspartate + 0.184355 L-Proline + 0.0841036 CTP + 0.00280616 2-Demethylmenaquinone 8 + 0.241799 L-Isoleucine + 0.219088 L-Glutamine + 0.00280616 NADP + 0.00280616 5-Methyltetrahydrofolate + 0.50987 Glycine + 0.154519 L-Phenylalanine + RNA transcription + 0.00280616 Putrescine + 0.0162769 dCTP + 0.200831 L-Asparagine + 0.127801 L-Methionine + 0.00280616 UDP-N-acetylglucosamine + 0.0157642 dATP + 0.00280616 Cl- + 0.352233 L-Valine + 0.0250106 Bactoprenyl diphosphate + 0.120677 L-Tyrosine + 0.0472019 L-Tryptophan + 0.0162769 dGTP + 0.00280616 fe3 + 0.0761465 L-Cysteine + 0.00280616 TPP + 0.0792636 L-Histidine + 35.5403 H2O + 0.00280616 FAD + 0.179456 L-Serine + 0.00280616 K+ + 0.285438 L-Lysine + 0.00280616 Mg => Biomass + 0.00280616 Dimethylbenzimidazole + 0.00280616 apo-ACP + 40 ADP + 40 H+ + 0.4846 PPi + 39.9972 Phosphate + 0.0250106 Peptidoglycan polymer (n-1 subunits) + 0.00280616 Cobinamide in the cytosol. biomass, no gene assigned.
- Peptidoglycan polymer (n-1 subunits) + Undecaprenyl-diphospho-N-acetylmuramoyl--N-acetylglucosamine-L-ala-D-glu-meso-2-6-diaminopimeloyl-D-ala-D-ala <=> Peptidoglycan polymer (n subunits) + Bactoprenyl diphosphate in the cytosol. Peptidoglycan subunit synthesis, encoded by MDA3821344.1 or MDA3822532.1.
- (O16 antigen)x2 undecaprenyl diphosphate + O16 antigen undecaprenyl diphosphate <=> Bactoprenyl diphosphate + (O16 antigen)x3 undecaprenyl diphosphate in the cytosol. O16 antigen polymerase (periplasm), encoded by MDA3823304.1.
- 2 O16 antigen undecaprenyl diphosphate <=> Bactoprenyl diphosphate + (O16 antigen)x2 undecaprenyl diphosphate in the cytosol. O16 antigen polymerase (periplasm), encoded by MDA3823304.1.
- CDP-1,2-diisohexadecanoylglycerol + L-Serine => Diisohexadecanoylphosphatidylserine + CMP + 2 H+ in the cytosol. isohexadecanoyl-CDPdiacylglycerol-serine O-phosphatidyltransferase (EC 2.7.8.8), encoded by MDA3822928.1.
- gly-asp-L + H2O <=> Glycine + L-Aspartate in the cytosol. aminopeptidase (EC 3.4.13.18), encoded by MDA3822198.1 or MDA3822198.1 or MDA3822746.1 or MDA3822632.1.
- Gly-Phe + H2O <=> L-Phenylalanine + Glycine in the cytosol. Gly-Phe aminopeptidase (EC 3.4.11.2), encoded by MDA3822198.1 or MDA3822198.1 or MDA3822746.1 or MDA3822632.1.
- H2O + L-alanylglycine <=> L-Alanine + Glycine in the cytosol. aminopeptidase (EC 3.4.13.18), encoded by MDA3822198.1 or MDA3822198.1 or MDA3822746.1 or MDA3822632.1.
- Gly-Tyr + H2O <=> L-Tyrosine + Glycine in the cytosol. Gly-Try aminopeptidase (EC 3.4.11.2), encoded by MDA3822198.1 or MDA3822198.1 or MDA3822746.1 or MDA3822632.1.
- Gly-Gln + H2O <=> Glycine + L-Glutamine in the cytosol. aminopeptidase (EC 3.4.13.18), encoded by MDA3822198.1 or MDA3822198.1 or MDA3822746.1 or MDA3822632.1.
- Gly-Cys + H2O <=> Glycine + L-Cysteine in the cytosol. Gly-Cys aminopeptidase (EC 3.4.11.2), encoded by MDA3822198.1 or MDA3822198.1 or MDA3822746.1 or MDA3822632.1.
- gly-glu-L + H2O <=> L-Glutamate + Glycine in the cytosol. methionyl aminopeptidase, encoded by MDA3822198.1 or MDA3822198.1 or MDA3822746.1 or MDA3822632.1.
- H2O + ala-L-glu-L <=> L-Glutamate + L-Alanine in the cytosol. methionyl aminopeptidase, encoded by MDA3822198.1 or MDA3822198.1 or MDA3822746.1 or MDA3822632.1.
- L-Glutamate + H+ + L-3-Cyanoalanine => gamma-Glutamyl-3-aminopropiononitrile + H2O + CO2 in the cytosol. gamma-glutamyltranspeptidase family protein (EC 2.3.2.2), encoded by MDA3821278.1.
- H2O + ala-L-Thr-L <=> L-Threonine + L-Alanine in the cytosol. methionyl aminopeptidase, encoded by MDA3822198.1 or MDA3822198.1 or MDA3822746.1 or MDA3822632.1.
- Ala-Gln + H2O <=> L-Alanine + L-Glutamine in the cytosol. aminopeptidase (EC 3.4.13.18), encoded by MDA3822198.1 or MDA3822198.1 or MDA3822746.1 or MDA3822632.1.
- H2O + ala-L-asp-L <=> L-Alanine + L-Aspartate in the cytosol. aminopeptidase (EC 3.4.13.18), encoded by MDA3822198.1 or MDA3822198.1 or MDA3822746.1 or MDA3822632.1.
- Ala-His + H2O <=> L-Alanine + L-Histidine in the cytosol. aminopeptidase (EC 3.4.13.18), encoded by MDA3822198.1 or MDA3822198.1 or MDA3822746.1 or MDA3822632.1.
- met-L-ala-L + H2O + H+ <=> L-Alanine + L-Methionine in the cytosol. methionyl aminopeptidase, encoded by MDA3822198.1 or MDA3822198.1 or MDA3822746.1 or MDA3822632.1.
- ATP + L-Alanine + UDP-MurNAc => H2O + ADP + Phosphate + UDP-N-acetylmuramoyl-L-alanine in the cytosol. UDP-N-acetylmuramate-alanine ligase, no gene assigned.
- H2O + L-Methionine + trdox <=> L-Methionine (R)-S-oxide + trdrd in the cytosol. L-methionine:thioredoxin-disulfide S-oxidoreductase [L-methionine (R)-S-oxide-forming] (EC 1.8.4.14), encoded by MDA3823161.1.
- H2S2O3 + trdrd + O-Acetyl-L-serine => Sulfite + L-Cysteine + trdox + Acetate + H+ in the cytosol. O3-acetyl-L-serine:thiosulfate 2-amino-2-carboxyethyltransferase (reducing, L-cysteine-forming) (EC 2.5.1.47, 2.5.1.49), encoded by MDA3822926.1.
- Citrate <=> Acetate + Oxaloacetate in the cytosol. citrate oxaloacetate-lyase (forming acetate from the pro-S carboxymethyl group of citrate) (EC 4.1.3.6), encoded by MDA3822834.1 or MDA3822835.1 or MDA3822834.1.
- Peptide-L-methionine + H2O + trdox <=> Peptide-L-methionine (R)-S-oxide + trdrd in the cytosol. peptide-methionine:thioredoxin-disulfide S-oxidoreductase (EC 1.8.4.12), encoded by MDA3821303.1.
- H2O2 + trdrd => 2 H2O + trdox in the cytosol. hydrogen peroxide reductase (thioredoxin) (EC 1.11.1.-), encoded by MDA3822811.1.
- H2O + Gly-Met <=> Glycine + L-Methionine in the cytosol. aminopeptidase (EC 3.4.13.18), encoded by MDA3822198.1 or MDA3822198.1 or MDA3822746.1 or MDA3822632.1.
- Gly-Leu + H2O <=> Glycine + L-Leucine in the cytosol. Gly-Leu aminopeptidase (EC 3.4.11.2), encoded by MDA3822198.1 or MDA3822198.1 or MDA3822746.1 or MDA3822632.1.
- H2O + gly-asn-L <=> Glycine + L-Asparagine in the cytosol. methionyl aminopeptidase, encoded by MDA3822198.1 or MDA3822198.1 or MDA3822746.1 or MDA3822632.1.
- GTP + Sulfate + H2O + ATP => GDP + APS + Phosphate + PPi + H+ in the cytosol. Sulfate adenyltransferase, encoded by MDA3821987.1 and MDA3821986.1.
- Succinylbenzoyl-CoA => CoA + 1-4-Dihydroxy-2-naphthoate in the cytosol. O-Succinylbenzoyl-CoA 1,4-dihydroxy-2-naphthoate-lyase (EC 4.1.3.36), encoded by MDA3821460.1.
- 1-Acyl-sn-glycero-3-phosphoethanolamine hexadec-9-enoyl + H2O <=> Glycerophosphoethanolamine + hexadecenoate + H+ in the cytosol. Lysophospholipase L1 (2-acylglycerophosphoethanolamine, n-C16:1) (periplasm) (EC 3.1.1.5), encoded by MDA3822438.1 or MDA3824025.1.
- 2-Acyl-sn-glycero-3-phosphoethanolamine dodecanoyl + H2O <=> H+ + Glycerophosphoethanolamine + ddca in the cytosol. Lysophospholipase L2 (2-acylglycerophosphoethanolamine, n-C12:0) (EC 3.1.1.5), encoded by MDA3822438.1 or MDA3824025.1.
- L-2-Lysophosphatidylethanolamine + H2O <=> H+ + Glycerophosphoethanolamine + octadecenoate in the cytosol. Lysophospholipase L1 (2-acylglycerophosphoethanolamine, n-C18:1) (periplasm) (EC 3.1.1.5), encoded by MDA3822438.1 or MDA3824025.1.
- 2-Acyl-sn-glycero-3-phosphoethanolamine (n-C16:0) + H2O <=> Palmitate + H+ + Glycerophosphoethanolamine in the cytosol. Lysophospholipase L2 (2-acylglycerophosphoethanolamine, n-C16:0) (EC 3.1.1.5), encoded by MDA3822438.1 or MDA3824025.1.
- 1-hexadecanoyl-sn-glycerol 3-phosphate + H2O <=> 2 H+ + Glycerol-3-phosphate + Palmitate in the cytosol. Lysophospholipase L1 (2-acylglycerophosphotidate, n-C16:0) (periplasm) (EC 3.1.1.5), encoded by MDA3822438.1 or MDA3824025.1.
- 2-dodecanoyl-sn-glycerol 3-phosphate + H2O <=> ddca + 2 H+ + Glycerol-3-phosphate in the cytosol. Lysophospholipase L2 (2-acylglycerophosphotidate, n-C12:0) (EC 3.1.1.5), encoded by MDA3822438.1 or MDA3824025.1.
- 1-dodecanoyl-sn-glycerol 3-phosphate + H2O <=> H+ + Glycerol-3-phosphate + ddca in the cytosol. Lysophospholipase L1 (2-acylglycerophosphotidate, n-C12:0) (periplasm) (EC 3.1.1.5), encoded by MDA3822438.1 or MDA3824025.1.
- 2-octadec-11-enoyl-sn-glycerol 3-phosphate + H2O <=> octadecenoate + 2 H+ + Glycerol-3-phosphate in the cytosol. Lysophospholipase L2 (2-acylglycerophosphotidate, n-C18:1) (EC 3.1.1.5), encoded by MDA3822438.1 or MDA3824025.1.
- 1-octadec-11-enoyl-sn-glycerol 3-phosphate + H2O <=> 2 H+ + Glycerol-3-phosphate + octadecenoate in the cytosol. Lysophospholipase L1 (2-acylglycerophosphotidate, n-C18:1) (periplasm) (EC 3.1.1.5), encoded by MDA3822438.1 or MDA3824025.1.
- 2-octadecanoyl-sn-glycerol 3-phosphate + H2O <=> ocdca + 2 H+ + Glycerol-3-phosphate in the cytosol. Lysophospholipase L2 (2-acylglycerophosphotidate, n-C18:0) (EC 3.1.1.5), encoded by MDA3822438.1 or MDA3824025.1.
- H2O + 1-octadecanoyl-sn-glycerol 3-phosphate <=> H+ + Glycerol-3-phosphate + ocdca in the cytosol. Lysophospholipase L1 (2-acylglycerophosphotidate, n-C18:0) (periplasm) (EC 3.1.1.5), encoded by MDA3822438.1 or MDA3824025.1.
- 2-hexadec-9-enoyl-sn-glycerol 3-phosphate + H2O <=> 2 H+ + Glycerol-3-phosphate + hexadecenoate in the cytosol. Lysophospholipase L2 (2-acylglycerophosphotidate, n-C16:1) (EC 3.1.1.5), encoded by MDA3822438.1 or MDA3824025.1.
- Glycerol-3-phosphate + Menaquinone 8 => Glycerone-phosphate + Menaquinol 8 in the cytosol. glycerol-3-phosphate dehydrogenase (menaquinone-8) (EC 1.1.99.5), encoded by MDA3821219.1.
- H2O + Glycerone-phosphate => Glycerone + Phosphate in the cytosol. Glycerone phosphate phosphohydrolase (alkaline optimum) (EC 3.1.3.1, 3.1.3.2), encoded by MDA3821247.1 or MDA3823014.1.
- 2-hexadecanoyl-sn-glycerol 3-phosphate + H2O <=> 2 H+ + Glycerol-3-phosphate + Palmitate in the cytosol. Lysophospholipase L2 (2-acylglycerophosphotidate, n-C16:0) (EC 3.1.1.5), encoded by MDA3822438.1 or MDA3824025.1.
- 2-tetradecanoyl-sn-glycerol 3-phosphate + H2O <=> 2 H+ + Glycerol-3-phosphate + Myristic acid in the cytosol. Lysophospholipase L2 (2-acylglycerophosphotidate, n-C14:0) (EC 3.1.1.5), encoded by MDA3822438.1 or MDA3824025.1.
- H2O + 1-hexadec-9-enoyl-sn-glycerol 3-phosphate <=> 2 H+ + Glycerol-3-phosphate + hexadecenoate in the cytosol. Lysophospholipase L1 (2-acylglycerophosphotidate, n-C16:1) (periplasm) (EC 3.1.1.5), encoded by MDA3822438.1 or MDA3824025.1.
- H2O + 1-tetradecanoyl-sn-glycerol 3-phosphate <=> H+ + Glycerol-3-phosphate + Myristic acid in the cytosol. Lysophospholipase L1 (2-acylglycerophosphotidate, n-C14:0) (periplasm) (EC 3.1.1.5), encoded by MDA3822438.1 or MDA3824025.1.
- 2-Acyl-sn-glycero-3-phosphoethanolamine tetradecanoyl + H2O <=> Myristic acid + H+ + Glycerophosphoethanolamine in the cytosol. Lysophospholipase L2 (2-acylglycerophosphoethanolamine, n-C14:0) (EC 3.1.1.5), encoded by MDA3822438.1 or MDA3824025.1.
- 2-Acyl-sn-glycero-3-phosphoethanolamine octadec-11-enoyl + H2O <=> H+ + Glycerophosphoethanolamine + octadecenoate in the cytosol. Lysophospholipase L2 (2-acylglycerophosphoethanolamine, n-C18:1) (EC 3.1.1.5), encoded by MDA3822438.1 or MDA3824025.1.
- 2-Acyl-sn-glycero-3-phosphoethanolamine (n-C18:0) + H2O <=> H+ + Glycerophosphoethanolamine + ocdca in the cytosol. Lysophospholipase L2 (2-acylglycerophosphoethanolamine, n-C18:0) (EC 3.1.1.5), encoded by MDA3822438.1 or MDA3824025.1.
- 1-Acyl-sn-glycero-3-phosphoethanolamine tetradecanoyl + H2O <=> H+ + Glycerophosphoethanolamine + Myristic acid in the cytosol. Lysophospholipase L1 (2-acylglycerophosphoethanolamine, n-C14:0) (periplasm) (EC 3.1.1.5), encoded by MDA3822438.1 or MDA3824025.1.
- 1-Acyl-sn-glycero-3-phosphoethanolamine dodecanoyl + H2O <=> H+ + Glycerophosphoethanolamine + ddca in the cytosol. Lysophospholipase L1 (2-acylglycerophosphoethanolamine, n-C12:0) (periplasm) (EC 3.1.1.5), encoded by MDA3822438.1 or MDA3824025.1.
- 1-Acyl-sn-glycero-3-phosphoethanolamine hexadecanoyl + H2O <=> H+ + Palmitate + Glycerophosphoethanolamine in the cytosol. Lysophospholipase L1 (2-acylglycerophosphoethanolamine, n-C16:0) (periplasm) (EC 3.1.1.5), encoded by MDA3822438.1 or MDA3824025.1.
- 1-Acyl-sn-glycero-3-phosphoglycerol hexadecanoyl + H2O <=> H+ + Palmitate + Glycerophosphoglycerol in the cytosol. Lysophospholipase L1 (2-acylglycerophosphoglycerol, n-C16:0) (periplasm) (EC 3.1.1.5), encoded by MDA3822438.1 or MDA3824025.1.
- 2-Acyl-sn-glycero-3-phosphoglycerol hexadecanoyl + H2O <=> H+ + Palmitate + Glycerophosphoglycerol in the cytosol. Lysophospholipase L2 (2-acylglycerophosphoglycerol, n-C16:0) (EC 3.1.1.5), encoded by MDA3822438.1 or MDA3824025.1.
- 1-Acyl-sn-glycero-3-phosphoglycerol hexadec-9-enoyl + H2O <=> Glycerophosphoglycerol + H+ + hexadecenoate in the cytosol. Lysophospholipase L1 (2-acylglycerophosphoglycerol, n-C16:1) (periplasm) (EC 3.1.1.5), encoded by MDA3822438.1 or MDA3824025.1.
- 2-Acyl-sn-glycero-3-phosphoglycerol dodecanoyl + H2O <=> H+ + ddca + Glycerophosphoglycerol in the cytosol. Lysophospholipase L2 (2-acylglycerophosphoglycerol, n-C12:0) (EC 3.1.1.5), encoded by MDA3822438.1 or MDA3824025.1.
- 1-Acyl-sn-glycero-3-phosphoglycerol dodecanoyl + H2O <=> H+ + ddca + Glycerophosphoglycerol in the cytosol. Lysophospholipase L1 (2-acylglycerophosphoglycerol, n-C12:0) (periplasm) (EC 3.1.1.5), encoded by MDA3822438.1 or MDA3824025.1.
- ATP + ddca + ACP => PPi + AMP + H+ + Dodecanoyl-ACP in the cytosol. laurate-[acyl-carrier-protein] ligase (EC 6.2.1.20), no gene assigned.
- Dodecanoyl-ACP + H+ + 1-dodecanoyl-sn-glycerol 3-phosphate => 1,2-didodecanoyl-sn-glycerol 3-phosphate + ACP in the cytosol. 1-tetradecanoyl-sn-glycerol 3-phosphate O-acyltransferase (n-C12:0) (EC 2.3.1.51), encoded by MDA3823387.1.
- Myristoyl-CoA + ACP => CoA + Myristoyl-ACP in the cytosol. [Acyl-carrier-protein] acetyltransferase, no gene assigned.
- Myristoyl-ACP + 1-tetradecanoyl-sn-glycerol 3-phosphate + H+ => ACP + 1,2-ditetradecanoyl-sn-glycerol 3-phosphate in the cytosol. 1-tetradecanoyl-sn-glycerol 3-phosphate O-acyltransferase (n-C14:0) (EC 2.3.1.51), encoded by MDA3823387.1.
- 1-Acyl-sn-glycero-3-phosphoglycerol octadecanoyl + H2O <=> H+ + ocdca + Glycerophosphoglycerol in the cytosol. Lysophospholipase L1 (2-acylglycerophosphoglycerol, n-C18:0) (periplasm) (EC 3.1.1.5), encoded by MDA3822438.1 or MDA3824025.1.
- 2-Acyl-sn-glycero-3-phosphoglycerol octadecanoyl + H2O <=> H+ + ocdca + Glycerophosphoglycerol in the cytosol. Lysophospholipase L2 (2-acylglycerophosphoglycerol, n-C18:0) (EC 3.1.1.5), encoded by MDA3822438.1 or MDA3824025.1.
- 1-Acyl-sn-glycero-3-phosphoglycerol tetradec-7-enoyl + H2O <=> H+ + Glycerophosphoglycerol + tetradecenoate in the cytosol. Lysophospholipase L1 (2-acylglycerophosphoglycerol, n-C14:1) (periplasm) (EC 3.1.1.5), encoded by MDA3822438.1 or MDA3824025.1.
- 2-Acyl-sn-glycero-3-phosphoglycerol tetradecanoyl + H2O <=> H+ + Glycerophosphoglycerol + Myristic acid in the cytosol. Lysophospholipase L2 (2-acylglycerophosphoglycerol, n-C14:0) (EC 3.1.1.5), encoded by MDA3822438.1 or MDA3824025.1.
- 2-Acyl-sn-glycero-3-phosphoglycerol octadec-11-enoyl + H2O <=> H+ + Glycerophosphoglycerol + octadecenoate in the cytosol. Lysophospholipase L2 (2-acylglycerophosphoglycerol, n-C18:1) (EC 3.1.1.5), encoded by MDA3822438.1 or MDA3824025.1.
- 1-Acyl-sn-glycero-3-phosphoglycerol tetradecanoyl + H2O <=> H+ + Glycerophosphoglycerol + Myristic acid in the cytosol. Lysophospholipase L1 (2-acylglycerophosphoglycerol, n-C14:0) (periplasm) (EC 3.1.1.5), encoded by MDA3822438.1 or MDA3824025.1.
- 1-Acyl-sn-glycero-3-phosphoglycerol octadec-11-enoyl + H2O <=> H+ + Glycerophosphoglycerol + octadecenoate in the cytosol. Lysophospholipase L1 (2-acylglycerophosphoglycerol, n-C18:1) (periplasm) (EC 3.1.1.5), encoded by MDA3822438.1 or MDA3824025.1.
- 2-Acyl-sn-glycero-3-phosphoglycerol hexadec-9-enoyl + H2O <=> H+ + Glycerophosphoglycerol + hexadecenoate in the cytosol. Lysophospholipase L2 (2-acylglycerophosphoglycerol, n-C16:1) (EC 3.1.1.5), encoded by MDA3822438.1 or MDA3824025.1.
- ATP + CoA + hexadecenoate => Hexadecenoyl-CoA + PPi + AMP in the cytosol. fatty-acid--CoA ligase (hexadecenoate), peroxisomal, encoded by MDA3822228.1 or MDA3822925.1 or MDA3821412.1.
- 2-Acyl-sn-glycero-3-phosphoethanolamine hexadec-9-enoyl + H2O <=> H+ + Glycerophosphoethanolamine + hexadecenoate in the cytosol. Lysophospholipase L2 (2-acylglycerophosphoethanolamine, n-C16:1) (EC 3.1.1.5), encoded by MDA3822438.1 or MDA3824025.1.
- 1-Acyl-sn-glycero-3-phosphoethanolamine tetradec-7-enoyl + H2O <=> H+ + Glycerophosphoethanolamine + tetradecenoate in the cytosol. Lysophospholipase L1 (2-acylglycerophosphoethanolamine, n-C14:1) (periplasm) (EC 3.1.1.5), encoded by MDA3822438.1 or MDA3824025.1.
- ATP + CoA + octadecenoate => Octadecenoyl-CoA + PPi + AMP in the cytosol. fatty-acid--CoA ligase (octadecenoate), encoded by MDA3822228.1 or MDA3822925.1 or MDA3821412.1.
- LACT + H2O <=> Galactose + D-Glucose in the cytosol. Lactose galactohydrolase (EC 3.2.1.108, 3.2.1.23), encoded by MDA3823701.1 or MDA3822768.1 or MDA3823033.1 or MDA3822141.1 or MDA3821233.1 or MDA3822884.1 or MDA3821268.1 or MDA3821312.1 or MDA3824072.1 or MDA3821142.1 or MDA3824111.1 or MDA3824063.1 or MDA3821190.1 or MDA3821489.1.
- Maltopentaose + H2O <=> Maltotetraose + D-Glucose in the cytosol. Maltodextrin glucosidase (maltopentaose), encoded by MDA3822001.1 or MDA3824023.1 or MDA3821205.1.
- H2O + Maltohexaose <=> D-Glucose + Maltopentaose in the cytosol. Maltodextrin glucosidase (maltohexaose), encoded by MDA3822001.1 or MDA3824023.1 or MDA3821205.1.
- Maltose + Maltohexaose <=> Maltoheptaose + D-Glucose in the cytosol. Amylomaltase (maltohexaose) (EC 2.4.1.25), encoded by MDA3824108.1.
- Phosphate + Maltopentaose <=> Glucose-1-phosphate + Maltotetraose in the cytosol. Maltodextrin phosphorylase (maltopentaose), encoded by MDA3824313.1 or MDA3822625.1 or MDA3823230.1.
- Glycogen + Phosphate <=> glycogen(n-1) + Glucose-1-phosphate in the cytosol. 1,4-alpha-glucan-branching enzyme, encoded by MDA3824313.1 or MDA3822625.1 or MDA3823230.1.
- Phosphate + Maltohexaose <=> Glucose-1-phosphate + Maltopentaose in the cytosol. Maltodextrin phosphorylase (maltohexaose), encoded by MDA3824313.1 or MDA3822625.1 or MDA3823230.1.
- CDP-1,2-diisotetradecanoylglycerol + L-Serine => Diisotetradecanoylphosphatidylserine + CMP + 2 H+ in the cytosol. isotetradecanoyl-CDPdiacylglycerol-serine O-phosphatidyltransferase (EC 2.7.8.8), encoded by MDA3822928.1.
- 1,2-Diacyl-sn-glycerol ditetradec-7-enoyl + ATP => 1,2-ditetradec-7-enoyl-sn-glycerol 3-phosphate + ADP in the cytosol. diacylglycerol kinase (n-C14:1) (EC 2.7.1.107), encoded by MDA3823043.1.
- 1,2-Dianteisoheptadecanoyl-sn-glycerol + ATP <=> 1,2-dianteisoheptadecanoyl-sn-glycerol 3-phosphate + ADP in the cytosol. anteisoheptadecanoyl-Diacylglycerol kinase (EC 2.7.1.107), encoded by MDA3823043.1.
- 5-methyl-3-hydroxy-hexanoyl-ACP <=> 5-methyl-trans-hex-2-enoyl-ACP + H2O in the cytosol. 5-methyl-3-hydroxy-hexanoyl-ACP hydro-lyase (EC 4.2.1.0), encoded by MDA3822730.1 or MDA3821339.1.
- CDP-1,2-ditetradecanoylglycerol + L-Serine => phosphatidylserine ditetradecanoyl + CMP + 2 H+ in the cytosol. Phosphatidylserine syntase (n-C14:0) (EC 2.7.8.8), encoded by MDA3822928.1.
- CDP-1,2-dihexadec-9-enoylglycerol + L-Serine => phosphatidylserine dihexadec-9-enoyl + CMP + 2 H+ in the cytosol. Phosphatidylserine syntase (n-C16:1) (EC 2.7.8.8), encoded by MDA3822928.1.
- Menaquinone 8 + NADH + H+ => Menaquinol 8 + NAD in the cytosol. NADH dehydrogenase (menaquinone-8 & 0 protons) (EC 1.6.5.3), encoded by MDA3823234.1.
- 7-methyl-3-hydroxy-octanoyl-ACP <=> 7-methyl-trans-oct-2-enoyl-ACP + H2O in the cytosol. 7-methyl-3-hydroxy-octanoyl-ACP hydro-lyase (EC 4.2.1.0), encoded by MDA3822730.1 or MDA3821339.1.
- S-Dihydroorotate + Menaquinone 8 => Orotate + Menaquinol 8 in the cytosol. dihydroorotic acid (menaquinone-8) (EC 1.3.3.1), encoded by MDA3823057.1.
- CDP-1,2-dianteisopentadecanoylglycerol + L-Serine => Dianteisopentadecanoylphosphatidylserine + CMP + 2 H+ in the cytosol. anteisopentadecanoyl-CDPdiacylglycerol-serine O-phosphatidyltransferase (EC 2.7.8.8), encoded by MDA3822928.1.
- TTP + NAD => dTDP + NADP + H+ in the cytosol. NAD kinase (dTTP) (EC 2.7.1.23), encoded by MDA3822963.1.
- gly-pro-L + H2O => L-Proline + Glycine in the cytosol. methionyl aminopeptidase, encoded by MDA3822198.1 or MDA3822198.1 or MDA3822746.1 or MDA3822632.1.
- fa4 + ATP + CoA => fa4coa + PPi + AMP in the cytosol. FACOAL150(anteiso) (EC 6.2.1.3), encoded by MDA3822228.1 or MDA3822925.1 or MDA3821412.1.
- 1-anteisopentadecanoyl-sn-glycerol 3-phosphate + fa4coa => CoA + H+ + 1,2-dianteisopentadecanoyl-sn-glycerol 3-phosphate in the cytosol. anteisopentadecanoyl-1-acylglycerol-3-phosphate O-acyltransferase (EC 2.3.1.51), encoded by MDA3823387.1.
- 1,2-Dianteisopentadecanoyl-sn-glycerol + ATP <=> 1,2-dianteisopentadecanoyl-sn-glycerol 3-phosphate + ADP in the cytosol. anteisopentadecanoyl-Diacylglycerol kinase (EC 2.7.1.107), encoded by MDA3823043.1.